Pyruvate metabolism - Erysipelothrix rhusiopathiae SY1027
KEGG pathway ers00620
Organism: Erysipelothrix rhusiopathiae SY1027 (Prokaryotes > Bacteria > other Bacillota > Erysipelothrix)
Projected from a reference pathway through KEGG orthologs, so not all of it need apply to this organism.
Only part of this genome's gene assignments is listed here.
Class: Metabolism > Carbohydrate metabolism

Reactions:
  Pyruvate + Thiamin diphosphate => 2-(alpha-Hydroxyethyl)thiamine diphosphate. Pyruvate + Thiamin diphosphate <=> 2-(alpha-Hydroxyethyl)thiamine diphosphate + CO2 (R00014, EC 1.2.4.1). Catalysed by pyruvate dehydrogenase E1 component subunit alpha: K210_05440; pyruvate dehydrogenase E1 component subunit beta: K210_05435.
  2-(alpha-Hydroxyethyl)thiamine diphosphate + Enzyme N6-(lipoyl)lysine <=> [Dihydrolipoyllysine-residue acetyltransferase] S-acetyldihydrolipoyllysine + Thiamin diphosphate (R03270, EC 1.2.4.1). Catalysed by pyruvate dehydrogenase E1 component subunit alpha: K210_05440; pyruvate dehydrogenase E1 component subunit beta: K210_05435.
  [Dihydrolipoyllysine-residue acetyltransferase] S-acetyldihydrolipoyllysine <=> Acetyl-CoA + Enzyme N6-(dihydrolipoyl)lysine. Acetyl-CoA + Enzyme N6-(dihydrolipoyl)lysine <=> CoA + [Dihydrolipoyllysine-residue acetyltransferase] S-acetyldihydrolipoyllysine (R02569, EC 2.3.1.12). Catalysed by pyruvate dehydrogenase E2 component (dihydrolipoyllysine-residue acetyltransferase): K210_00150, K210_05430.
  Pyruvate <=> Phosphoenolpyruvate. ATP + Pyruvate + Orthophosphate <=> AMP + Phosphoenolpyruvate + Diphosphate (R00206, EC 2.7.9.1). Catalysed by pyruvate, orthophosphate dikinase: K210_05185.
  Phosphoenolpyruvate => Pyruvate. ATP + Pyruvate <=> ADP + Phosphoenolpyruvate (R00200, EC 2.7.1.40). Catalysed by pyruvate kinase: K210_02990.
  Acetyl-CoA + Formate <=> Pyruvate. Acetyl-CoA + Formate <=> CoA + Pyruvate (R00212, EC 2.3.1.54). Catalysed by formate C-acetyltransferase: K210_09210.
  Acetyl-CoA => Acetoacetyl-CoA. 2 Acetyl-CoA <=> CoA + Acetoacetyl-CoA (R00238, EC 2.3.1.9). Catalysed by acetyl-CoA C-acetyltransferase: K210_06720.
  Phosphoenolpyruvate => Pyruvate. Nucleoside triphosphate + Pyruvate <=> NDP + Phosphoenolpyruvate (R02320, EC 2.7.1.40). Catalysed by pyruvate kinase: K210_02990.
  Oxaloacetate => Pyruvate. Oxaloacetate + 2 Sodium cation <=> Pyruvate + CO2 + 2 Sodium cation (R12212, EC 7.2.4.2). Catalysed by oxaloacetate decarboxylase (Na+ extruding) subunit alpha: K210_01610; carboxybiotin decarboxylase: K210_01625.
  (S)-Malate <=> Fumarate. (S)-Malate <=> Fumarate + H2O (R01082, EC 4.2.1.2). Catalysed by fumarate hydratase, class II: fumC (K210_01470).
  (S)-Lactate <=> Pyruvate. (S)-Lactate + NAD+ <=> Pyruvate + NADH + H+ (R00703, EC 1.1.1.27). Catalysed by L-lactate dehydrogenase: ldh (K210_07540).
  Acetaldehyde <=> Acetate. Acetaldehyde + NAD+ + H2O <=> Acetate + NADH + H+ (R00710, EC 1.2.1.3). Catalysed by aldehyde dehydrogenase (NAD+): K210_06850.
